Nitrogen cycle - Vibrio diabolicus
KEGG pathway vdb01310
Organism: Vibrio diabolicus (Prokaryotes > Bacteria > other Gammaproteobacteria > Vibrio)
The steps and any description are KEGG's general ones. This genome's genes are matched to them by orthology.
Class: Pathway map

This map is essentially the same as map00910 Nitrogen metabolism, but an emphasis here is how chemical compounds are transformed as a biogeochemical cycle and how different microorganisms are involved in specific transformation processes represented by KEGG module M numbers. They include: nitrogen fixation of converting atmospheric nitrogen to ammonia by diazotrophs, such as Rhizobium and Klebsiella, nitrification or oxidation of ammonia to nitrite and nitrate by denitrifying bacteria, such as Nitrosospira, denitrification or reduction of nitrate ultimately to molecular nitrogen by denitrifying bacteria, such as Pseudomonas, dissimilatory nitrate reduction from nitrate to ammonia by many bacteria including Enterobacteria, and annamox or anaerobic ammonium oxidation for conversion of nitrite and ammonium ion directly to molecular nitrogen by certain Planctomycetota. In the nitrogen cycle, eukaryotes are involved only in the energy-consuming assimilatory nitrate reduction. More details of organism groups responsible for each transformation step can be viewed from Taxonomy mapping.

Dissimilatory nitrate reduction, nitrate => ammonia (module M00530, complete in this genome):
1. Nitrate => Nitrite. Nitrite + Acceptor + H2O <=> Nitrate + Reduced acceptor (R00798, EC 1.7.99.-). Catalysed by nitrate reductase (cytochrome): AL552_05425; nitrate reductase (cytochrome), electron transfer subunit: AL552_05420. Alternatively: 2 Ferrocytochrome + Nitrate <=> 2 Ferricytochrome + Nitrite + H2O (R03071, EC 1.9.6.1). Catalysed by nitrate reductase (cytochrome): AL552_05425.
2. Nitrite => Ammonia. Ammonia + 3 NAD+ + 2 H2O <=> Nitrite + 3 NADH + 3 H+ (R00787, EC 1.7.1.15). Catalysed by nitrite reductase (NADH) large subunit: AL552_07560, AL552_07915; nitrite reductase (NADH) small subunit: nirD (AL552_07555), nirD (AL552_07910). Alternatively: Ammonia + 2 H2O + 6 Ferricytochrome c <=> Nitrite + 6 Ferrocytochrome c + 6 H+ (R05712, EC 1.7.2.2). Catalysed by nitrite reductase (cytochrome c-552): nrfA (AL552_18305).

Modules complete in this genome:
Dissimilatory nitrate reduction, nitrate => ammonia (M00530)
